Cardiolipin Biosynthesis CL(20:4(5Z,8Z,11Z,14Z)/18:0/22:6(4Z,7Z,10Z,13Z,16Z,19Z)/18:0) (SMP0072051, PW073067)

Organism: Mus musculus
Category: Metabolic

Summary:
Cardiolipin (CL) is an important component of the inner mitochondrial membrane where it constitutes about 20% of the total lipid composition. It is essential for the optimal function of numerous enzymes that are involved in mitochondrial energy metabolism (Wikipedia). Cardiolipin biosynthesis occurs mainly in the mitochondria, but there also exists an alternative synthesis route for CDP-diacylglycerol that takes place in the endoplasmic reticulum. This second route may supplement this pathway. All membrane-localized enzymes are coloured dark green in the image. First, dihydroxyacetone phosphate (or glycerone phosphate) from glycolysis is used by the cytosolic enzyme glycerol-3-phosphate dehydrogenase [NAD(+)] to synthesize sn-glycerol 3-phosphate. Second, the mitochondrial outer membrane enzyme glycerol-3-phosphate acyltransferase esterifies an acyl-group to the sn-1 position of sn-glycerol 3-phosphate to form 1-acyl-sn-glycerol 3-phosphate (lysophosphatidic acid or LPA). Third, the enzyme 1-acyl-sn-glycerol-3-phosphate acyltransferase converts LPA into phosphatidic acid (PA or 1,2-diacyl-sn-glycerol 3-phosphate) by esterifying an acyl-group to the sn-2 position of the glycerol backbone. PA is then transferred to the inner mitochondrial membrane to continue cardiolipin synthesis. Fourth, magnesium-dependent phosphatidate cytidylyltransferase catalyzes the conversion of PA into CDP-diacylglycerol. Fifth, CDP-diacylglycerol--glycerol-3-phosphate 3-phosphatidyltransferase synthesizes phosphatidylglycerophosphate (PGP). Sixth, phosphatidylglycerophosphatase and protein-tyrosine phosphatase dephosphorylates PGP to form phosphatidylglycerol (PG). Last, cardiolipin synthase catalyzes the synthesis of cardiolipin by transferring a phosphatidyl group from a second CDP-diacylglycerol to PG. It requires a divalent metal cation cofactor.

Proteins:
Glycerol-3-phosphate acyltransferase 1, mitochondrial (Gpam, Q61586); Phosphatidylglycerophosphatase and protein-tyrosine phosphatase 1 (Ptpmt1, Q66GT5); CDP-diacylglycerol--glycerol-3-phosphate 3-phosphatidyltransferase, mitochondrial (Pgs1, Q8BHF7); Phosphatidate cytidylyltransferase 2 (Cds2, Q99L43); 1-acyl-sn-glycerol-3-phosphate acyltransferase epsilon (Agpat5, Q9D1E8); Cardiolipin synthase (CMP-forming) (Crls1, Q80ZM8); Glycerol-3-phosphate dehydrogenase [NAD(+)], cytoplasmic (Gpd1, P13707)

Metabolites:
Arachidonyl-CoA; CDP-DG(20:4(5Z,8Z,11Z,14Z)/18:0); CDP-DG(22:6(4Z,7Z,10Z,13Z,16Z,19Z)/18:0); CL(20:4(5Z,8Z,11Z,14Z)/18:0/22:6(4Z,7Z,10Z,13Z,16Z,19Z)/18:0); Coenzyme A; Cytidine monophosphate; Cytidine triphosphate; Dihydroxyacetone phosphate; Glycerol 3-phosphate; Hydrogen Ion; LPA(20:4(5Z,8Z,11Z,14Z)/0:0); NAD; NADH; PA(20:4(5Z,8Z,11Z,14Z)/18:0); PG(20:4(5Z,8Z,11Z,14Z)/18:0); PGP(20:4(5Z,8Z,11Z,14Z)/18:0); Phosphate; Pyrophosphate; Stearoyl-CoA; Water

Steps:
1. NADH + Dihydroxyacetone phosphate + Hydrogen Ion => NAD + Glycerol 3-phosphate; catalysed by Glycerol-3-phosphate dehydrogenase [NAD(+)], cytoplasmic (Gpd1)
2. Arachidonyl-CoA + Glycerol 3-phosphate => Coenzyme A + LPA(20:4(5Z,8Z,11Z,14Z)/0:0); catalysed by Glycerol-3-phosphate acyltransferase 1, mitochondrial (Gpam)
3. Stearoyl-CoA + LPA(20:4(5Z,8Z,11Z,14Z)/0:0) => Coenzyme A + PA(20:4(5Z,8Z,11Z,14Z)/18:0); catalysed by 1-acyl-sn-glycerol-3-phosphate acyltransferase epsilon (Agpat5)
4. Transport: PA(20:4(5Z,8Z,11Z,14Z)/18:0) [Mitochondrial Outer Membrane] => PA(20:4(5Z,8Z,11Z,14Z)/18:0) [Mitochondrial Inner Membrane]
5. Cytidine triphosphate + PA(20:4(5Z,8Z,11Z,14Z)/18:0) => CDP-DG(20:4(5Z,8Z,11Z,14Z)/18:0) + Pyrophosphate; catalysed by Phosphatidate cytidylyltransferase 2 (Cds2); EC 2.7.7.41
6. CDP-DG(20:4(5Z,8Z,11Z,14Z)/18:0) + Glycerol 3-phosphate => Cytidine monophosphate + PGP(20:4(5Z,8Z,11Z,14Z)/18:0); catalysed by CDP-diacylglycerol--glycerol-3-phosphate 3-phosphatidyltransferase, mitochondrial (Pgs1); EC 2.7.8.5
7. Water + PGP(20:4(5Z,8Z,11Z,14Z)/18:0) => PG(20:4(5Z,8Z,11Z,14Z)/18:0) + Phosphate; catalysed by Phosphatidylglycerophosphatase and protein-tyrosine phosphatase 1 (Ptpmt1)
8. PG(20:4(5Z,8Z,11Z,14Z)/18:0) + CDP-DG(22:6(4Z,7Z,10Z,13Z,16Z,19Z)/18:0) => CL(20:4(5Z,8Z,11Z,14Z)/18:0/22:6(4Z,7Z,10Z,13Z,16Z,19Z)/18:0) + Cytidine monophosphate; catalysed by Cardiolipin synthase (CMP-forming) (Crls1)

Linked pathways:
Glycolysis via Dihydroxyacetone phosphate